tRNA charging in an organism or community that the file does not name
Subsystem of bsubtilis (hollowjellyfish0405/GEM-Analysis-gapseq-AlphaGEM-Zebrafish), a genome-scale metabolic model of an organism or community that the file does not name. It holds 20 reactions and 23 genes.

1. L-Tyrosine:tRNA(Tyr) ligase (AMP-forming), EC 6.1.1.1
   ATP + L-Tyrosine + tRNA(Tyr) <=> PPi + H+ + AMP + L-Tyrosyl-tRNA(Tyr)  (cytosol)
   Genes: sp_P22326_P22326 or sp_P25151_P25151
   KEGG R02918; MetaNetX MNXR105001

2. L-Alanine:tRNA(Ala) ligase (AMP-forming), EC 6.1.1.7
   ATP + L-Alanine + tRNA(Ala) <=> PPi + H+ + AMP + L-Alanyl-tRNA  (cytosol)
   Genes: sp_O34526_O34526
   KEGG R03038; MetaNetX MNXR107903

3. L-Arginine:tRNA(Arg) ligase (AMP-forming), EC 6.1.1.19
   ATP + L-Arginine + tRNA(Arg) <=> PPi + H+ + AMP + L-Arginyl-tRNA  (cytosol)
   Genes: sp_P46906_P46906
   KEGG R03646; MetaNetX MNXR95950

4. L-Asparagine:tRNA(Asn) ligase (AMP-forming), EC 6.1.1.22
   ATP + L-Asparagine + tRNA(Asn) <=> PPi + H+ + AMP + Asn-tRNA(Asn)  (cytosol)
   Genes: sp_P39772_P39772
   KEGG R03648; MetaNetX MNXR96064

5. L-Cysteine:tRNA(Cys) ligase (AMP-forming), EC 6.1.1.16
   ATP + L-Cysteine + tRNA(Cys) <=> PPi + H+ + AMP + L-Cysteinyl-tRNA(Cys)  (cytosol)
   Genes: sp_Q06752_Q06752
   KEGG R03650; MetaNetX MNXR97018

6. L-Glutamine:tRNA(Gln) ligase (AMP-forming), EC 6.1.1.18
   ATP + L-Glutamine + tRNA(Gln) <=> PPi + H+ + AMP + Gln-tRNA(Gln)  (cytosol)
   KEGG R03652; MetaNetX MNXR100257

7. Glycine:tRNA(Gly) ligase (AMP-forming), EC 6.1.1.14
   ATP + Glycine + tRNA(Gly) => PPi + H+ + AMP + Glycyl-tRNA(Gly)  (cytosol)
   Genes: sp_P54380_P54380 and sp_P54381_P54381
   KEGG R03654; MetaNetX MNXR100365

8. L-Histidine:tRNA(His) ligase (AMP-forming), EC 6.1.1.21
   ATP + L-Histidine + tRNA(His) <=> PPi + H+ + AMP + L-Histidyl-tRNA(His)  (cytosol)
   Genes: sp_O32039_O32039
   KEGG R03655; MetaNetX MNXR100643

9. L-Isoleucine:tRNA(Ile) ligase (AMP-forming), EC 6.1.1.5
   ATP + L-Isoleucine + tRNA(Ile) => PPi + H+ + AMP + L-Isoleucyl-tRNA(Ile)  (cytosol)
   Genes: sp_Q05873_Q05873 or sp_Q45477_Q45477
   KEGG R03656; MetaNetX MNXR100820

10. L-Leucine:tRNA(Leu) ligase (AMP-forming), EC 6.1.1.4
   ATP + L-Leucine + tRNA(Leu) <=> PPi + H+ + AMP + L-Leucyl-tRNA  (cytosol)
   Genes: sp_P36430_P36430 and sp_Q05873_Q05873
   KEGG R03657; MetaNetX MNXR101053

11. L-Methionine:tRNAMet ligase (AMP-forming), EC 6.1.1.10
   ATP + L-Methionine + tRNA(Met) <=> PPi + H+ + AMP + L-Methionyl-tRNA  (cytosol)
   Genes: sp_P37465_P37465
   KEGG R03659; MetaNetX MNXR101488

12. L-Phenylalanine:tRNA(Ala) ligase (AMP-forming), EC 6.1.1.20
   ATP + L-Phenylalanine + tRNA(Phe) <=> PPi + H+ + AMP + L-Phenylalanyl-tRNA(Phe)  (cytosol)
   Genes: sp_P17921_P17921 and sp_P17922_P17922
   KEGG R03660; MetaNetX MNXR102634

13. L-Proline:tRNA(Pro) ligase (AMP-forming), EC 6.1.1.15
   ATP + L-Proline + tRNA(Pro) <=> PPi + 2 H+ + AMP + L-Prolyl-tRNA(Pro)  (cytosol)
   Genes: sp_O31755_O31755
   KEGG R03661; MetaNetX MNXR103208

14. L-Serine:tRNA(Ser) ligase (AMP-forming), EC 6.1.1.11
   ATP + L-Serine + tRNA(Ser) <=> PPi + 2 H+ + AMP + L-Seryl-tRNA(Ser)  (cytosol)
   Genes: sp_P37464_P37464
   KEGG R03662; MetaNetX MNXR104350

15. L-Threonine:tRNA(Thr) ligase (AMP-forming), EC 6.1.1.3
   ATP + L-Threonine + tRNA(Thr) <=> PPi + 2 H+ + AMP + L-Threonyl-tRNA(Thr)  (cytosol)
   Genes: sp_P18255_P18255 or sp_P18256_P18256
   KEGG R03663; MetaNetX MNXR104848

16. L-Tryptophan -tRNA(Trp) ligase (AMP-forming), EC 6.1.1.2
   ATP + L-Tryptophan + tRNA(Trp) => PPi + H+ + AMP + L-Tryptophanyl-tRNA(Trp)  (cytosol)
   Genes: sp_P21656_P21656
   KEGG R03664; MetaNetX MNXR104948

17. L-Valine:tRNAVal ligase (AMP-forming), EC 6.1.1.9
   ATP + L-Valine + tRNA(Val) <=> PPi + H+ + AMP + L-Valyl-tRNA(Val)  (cytosol)
   Genes: sp_Q05873_Q05873 or sp_Q45477_Q45477
   KEGG R03665; MetaNetX MNXR105186

18. L-Aspartate:tRNA(Asp) ligase (AMP-forming), EC 6.1.1.23
   ATP + L-Aspartate + tRNA(Asp) <=> PPi + H+ + AMP + L-Aspartyl-tRNA(Asp)  (cytosol)
   Genes: sp_O32038_O32038 or sp_P39772_P39772
   KEGG R05577; MetaNetX MNXR96101

19. L-Glutamate:tRNA(Glu) ligase (AMP-forming), EC 6.1.1.17
   ATP + L-Glutamate + tRNA-Glu => PPi + H+ + AMP + L-Glutamyl-tRNA-Glu  (cytosol)
   Genes: sp_P22250_P22250
   KEGG R05578; MetaNetX MNXR100295

20. Lysyl-tRNA synthetase, EC 6.1.1.6
   ATP + L-Lysine + tRNA(Lys) <=> PPi + H+ + AMP + L-Lysine-tRNA (Lys)  (cytosol)
   Genes: sp_P37477_P37477
   KEGG R03658; MetaNetX MNXR101264